A KEGG organism pathway
Organism: Wolbachia endosymbiont of Ceratosolen solmsi (Prokaryotes > Bacteria > Alphaproteobacteria > Wolbachia)
Genes are placed on KEGG's reference pathway by orthology. The organism may not use every step.
Only part of this genome's gene assignments is listed here.

Genes
HUB95_04930: 50S ribosomal protein L1 [K02863]
rplM (HUB95_04415): 50S ribosomal protein L13 [K02871]
rplN (HUB95_02330): large subunit ribosomal protein L14 [K02874]
rplP (HUB95_02315): large subunit ribosomal protein L16 [K02878]
rplQ (HUB95_02400): large subunit ribosomal protein L17 [K02879]
rplB (HUB95_02295): large subunit ribosomal protein L2 [K02886]
rplT (HUB95_01295): large subunit ribosomal protein L20 [K02887]
rplU (HUB95_04440): large subunit ribosomal protein L21 [K02888]
rplV (HUB95_02305): large subunit ribosomal protein L22 [K02890]
rpmA (HUB95_04445): large subunit ribosomal protein L27 [K02899]
rpmB (HUB95_03880): large subunit ribosomal protein L28 [K02902]
rplC (HUB95_02280): large subunit ribosomal protein L3 [K02906]
rpmE (HUB95_01265): large subunit ribosomal protein L31 [K02909]
rpmF (HUB95_00375): large subunit ribosomal protein L32 [K02911]
rpmG (HUB95_01555): large subunit ribosomal protein L33 [K02913]
rpmH (HUB95_02535): large subunit ribosomal protein L34 [K02914]
rpmI (HUB95_01300): large subunit ribosomal protein L35 [K02916]
rpmJ (HUB95_04155): large subunit ribosomal protein L36 [K02919]
rplE (HUB95_02340): large subunit ribosomal protein L5 [K02931]
rplL (HUB95_04920): large subunit ribosomal protein L7/L12 [K02935]
rpsK (HUB95_02390): small subunit ribosomal protein S11 [K02948]
rpsM (HUB95_02385): small subunit ribosomal protein S13 [K02952]
rpsN (HUB95_02345): small subunit ribosomal protein S14 [K02954]
rpsO (HUB95_01420): small subunit ribosomal protein S15 [K02956]
rpsP (HUB95_01860): small subunit ribosomal protein S16 [K02959]
rpsQ (HUB95_02325): small subunit ribosomal protein S17 [K02961]
rpsS (HUB95_02300): small subunit ribosomal protein S19 [K02965]
rpsB (HUB95_03135): small subunit ribosomal protein S2 [K02967]
rpsT (HUB95_05820): small subunit ribosomal protein S20 [K02968]
rpsC (HUB95_02310): small subunit ribosomal protein S3 [K02982]
rpsD (HUB95_03900): small subunit ribosomal protein S4 [K02986]
rpsE (HUB95_02365): small subunit ribosomal protein S5 [K02988]
rpsG (HUB95_04965): small subunit ribosomal protein S7 [K02992]
rpsH (HUB95_02350): small subunit ribosomal protein S8 [K02994]
rpsI (HUB95_04410): small subunit ribosomal protein S9 [K02996]

Name of this pathway: Ribosome - Wolbachia endosymbiont of Ceratosolen solmsi
KEGG pathway weno03010
Class: Genetic Information Processing > Translation
